Vanee2010 - Genome-scale metabolic model of Cryptosporidium hominis (iNV213) (maureencarey/paradigm): Arginine and proline metabolism
Organism: an organism or community that the file does not name
19 reactions.
The model file names no subsystems; reactions are grouped by the subsystem or pathway that their identifiers have in BiGG, VMH, KEGG or MetaCyc, so a group may be only a fragment of its pathway.

reaction | equation | compartment | EC | gene rule | PMID
L 4 hydroxyglutamate semialdehyde dehydrogenase  mitochondrial | 4hglusa + h2o + nad ⇌ e4hglu + 2 h + nadh | mitochondria | 1.2.1, 1.2.1.88 | - | -
N acetylputrescine oxygen oxireductase  deaminating | aprut + h2o + o2 → h2o2 + n4abutn + nh4 | cytoplasm | 1.4.3.4 | - | -
Carbamoyl-phosphate synthase (glutamine-hydrolysing) | 2 atp + gln-L + h2o + hco3 → 2 adp + cbp + glu-L + 2 h + pi | cytoplasm | 6.3.5.5 | - | -
Glutamate 5-kinase | atp + glu-L → adp + glu5p | cytoplasm | 2.7.2.11 | - | -
Glutamate-5-semialdehyde dehydrogenase | glu5p + h + nadph → glu5sa + nadp + pi | cytoplasm | 1.2.1.41 | - | -
Glutamate 5 semialdehyde dehydrogenase | glu5p + h + nadh → glu5sa + nad + pi | cytoplasm | 1.2.1.41 | - | -
L hydroxyproline reductase  NAD | 1p3h5c + 2 h + nadh → 4hpro-LT + nad | cytoplasm | 1.5.1.12, 1.5.1.2 | - | -
L hydroxyproline reductase  NADP | 1p3h5c + 2 h + nadph → 4hpro-LT + nadp | cytoplasm | 1.5.1.12, 1.5.1.2 | - | -
L hydroxyproline dehydrogenase  NADP   mitochondrial | 4hpro-LT + nadp → 1p3h5c + 2 h + nadph | mitochondria | 1.5.1.12, 1.5.1.2 | - | -
L-Arginine,NADPH:oxygen oxidoreductase (N-(omega)-hydroxyarginine-forming) | arg-L + h + nadph + o2 → h2o + nadp + nwharg | cytoplasm | 1.14.13.39 | - | -
Nitric Oxide Synthase (NO forming) | nadph + 2 nwharg + 2 o2 → 2 citr-L + 2 h2o + h + nadp + 2 no | cytoplasm | 1.14.13.39 | - | -
Pyrroline-5-carboxylate reductase, mitochondria | 1pyr5c + 2 h + nadph → nadp + pro-L | mitochondria | 1.5.1.2 | - | -
L-1-pyrroline-3-hydroxy-5-carboxylate dehydrogenase | 1p3h5c + 2 h2o + nad → e4hglu + h + nadh | cytoplasm | 1.2.1.88, 1.5.1, 1.5.1.12 | - | -
L-Proline,2-oxoglutarate:oxygen oxidoreductase (4-hydroxylating) (ER) | akg + o2 + pro-L → 4hpro-LT + co2 + succ | endoplasmic reticulum | 1.14.11, 1.14.11.2 | - | -
Putrescine:oxygen oxidoreductase (deaminating) | h2o + o2 + ptrc → 4abutn + h2o2 + nh4 | cytoplasm | 1.4.3.10, 1.4.3.22, 1.4.3.6 | - | -
1-pyrroline-5-carboxylate dehydrogenase | 1pyr5c + 2 h2o + nad → glu-L + h + nadh | cytoplasm | 1.2.1.88, 1.5.1.12 | - | -
Pyrroline-5-carboxylate reductase | 1pyr5c + 2 h + nadph → nadp + pro-L | cytoplasm | 1.5.1.2 | - | -
Proline oxidase  L proline  NAD | nad + pro-L → 1pyr5c + 2 h + nadh | cytoplasm | 1.5.1.2, 1.5.99.8 | - | -
Pyrroline-5-carboxylate reductase(nadh) | 1pyr5c + 2 h + nadh → nad + pro-L | cytoplasm | 1.5.1.2, 1.5.99.8 | - | -